A KEGG organism pathway
Organism: Antarcticirhabdus aurantiaca (Prokaryotes > Bacteria > Alphaproteobacteria > Antarcticirhabdus) (part 2 of 2)
Derived from the reference map by orthology, which does not show that the pathway is active here.

[Further reactions]
- 3-Phospho-D-glycerate <=> 3-Phosphonooxypyruvate. 3-Phospho-D-glycerate + NAD+ <=> 3-Phosphonooxypyruvate + NADH + H+ (R01513, EC 1.1.1.95). Catalysed by D-3-phosphoglycerate dehydrogenase / 2-oxoglutarate reductase: serA (OXU80_19680), OXU80_26195.
- D-Fructose 6-phosphate <=> D-Erythrose 4-phosphate. D-Fructose 6-phosphate + Orthophosphate <=> Acetyl phosphate + D-Erythrose 4-phosphate + H2O (R00761, EC 4.1.2.22). Catalysed by xylulose-5-phosphate/fructose-6-phosphate phosphoketolase: OXU80_15540.
- D-Ribose 5-phosphate <=> 5-Phospho-alpha-D-ribose 1-diphosphate. ATP + D-Ribose 5-phosphate <=> AMP + 5-Phospho-alpha-D-ribose 1-diphosphate (R01049, EC 2.7.6.1). Catalysed by ribose-phosphate pyrophosphokinase: OXU80_07640.
- D-Lysine <=> 6-Amino-2-oxohexanoate. D-Lysine + 2-Oxo acid <=> 6-Amino-2-oxohexanoate + D-Amino acid (R02851, EC 2.6.1.21). Catalysed by D-alanine transaminase: OXU80_09660.
- L-Serine <=> O-Acetyl-L-serine. L-Serine + Acetyl-CoA <=> O-Acetyl-L-serine + CoA (R00586, EC 2.3.1.30). Catalysed by serine O-acetyltransferase: cysE (OXU80_11350), OXU80_25380.
- Hydrogen sulfide + O-Acetyl-L-serine <=> Acetate + L-Cysteine. O-Acetyl-L-serine + Hydrogen sulfide <=> L-Cysteine + Acetate (R00897, EC 2.5.1.47). Catalysed by cysteine synthase: cysK (OXU80_02110), OXU80_13780.
- L-Serine <=> 5,10-Methylenetetrahydromethanopterin. L-Serine + 5,6,7,8-Tetrahydromethanopterin <=> 5,10-Methylenetetrahydromethanopterin + Glycine + H2O (R09099, EC 2.1.2.1). Catalysed by glycine hydroxymethyltransferase: OXU80_12780, OXU80_16350.
- 5,10-Methylenetetrahydromethanopterin <=> 5,10-Methenyltetrahydromethanopterin. 5,10-Methylenetetrahydromethanopterin + NADP+ <=> 5,10-Methenyltetrahydromethanopterin + NADPH (R08059, EC 1.5.1.-). Catalysed by methylene-tetrahydromethanopterin dehydrogenase: OXU80_18190.
- 2-Phospho-D-glycerate <=> 3-Phospho-D-glycerate (R01518, EC 5.4.2.11). Catalysed by 2,3-bisphosphoglycerate-dependent phosphoglycerate mutase: OXU80_20480.
- alpha-D-Glucose 6-phosphate <=> beta-D-Fructose 6-phosphate (R02740, EC 5.3.1.9). Catalysed by glucose-6-phosphate isomerase: pgi.
- Benzene-1,2,4-triol <=> 2-Maleylacetate. Benzene-1,2,4-triol + Oxygen <=> 2-Maleylacetate (R03891, EC 1.13.11.37). Catalysed by hydroxyquinol 1,2-dioxygenase: OXU80_01105.
- Benzene-1,2,4-triol <=> 3-Hydroxy-cis,cis-muconate. Benzene-1,2,4-triol + Oxygen <=> 3-Hydroxy-cis,cis-muconate (R04061, EC 1.13.11.37). Catalysed by hydroxyquinol 1,2-dioxygenase: OXU80_01105.
- 3-Fumarylpyruvate <=> Fumarate + Pyruvate. 3-Fumarylpyruvate + H2O <=> Fumarate + Pyruvate (R01085, EC 3.7.1.20). Catalysed by fumarylpyruvate hydrolase: OXU80_27655.
- 3,4-Dihydroxybenzoate <=> 3-Carboxy-cis,cis-muconate. 3,4-Dihydroxybenzoate + Oxygen <=> 3-Carboxy-cis,cis-muconate (R01631, EC 1.13.11.3). Catalysed by protocatechuate 3,4-dioxygenase, alpha subunit: pcaG (OXU80_01190); protocatechuate 3,4-dioxygenase, beta subunit: pcaH (OXU80_01185).
- Formate <=> CO2. Formate + NAD+ <=> H+ + CO2 + NADH (R00519, EC 1.17.1.9). Catalysed by formate dehydrogenase major subunit: fdhF (OXU80_08950), OXU80_11490; formate dehydrogenase iron-sulfur subunit: OXU80_08945, fdh3B (OXU80_11485); formate dehydrogenase subunit delta: OXU80_08960; formate dehydrogenase subunit gamma: OXU80_08940, OXU80_11480.
- 4-Hydroxybenzoate <=> 4-Hydroxybenzoyl-CoA. 4-Hydroxybenzoyl-CoA + H2O <=> 4-Hydroxybenzoate + CoA (R01301, EC 3.1.2.23). Catalysed by 4-hydroxybenzoyl-CoA thioesterase: OXU80_25530.
- Formylmethanofuran <=> Formate. Formylmethanofuran + H2O <=> Formate + Methanofuran (R08060, EC 1.2.7.12). Catalysed by formylmethanofuran dehydrogenase subunit A: OXU80_18170; formylmethanofuran dehydrogenase subunit B: OXU80_18175; formylmethanofuran dehydrogenase subunit C: OXU80_18160.
- Formaldehyde <=> Formate. Formaldehyde + NAD+ + H2O <=> Formate + NADH + H+ (R00604, EC 1.2.1.46). Catalysed by glutathione-independent formaldehyde dehydrogenase: OXU80_14350.
- S-(Hydroxymethyl)glutathione <=> S-Formylglutathione. S-(Hydroxymethyl)glutathione + NAD+ <=> S-Formylglutathione + NADH + H+ (R06983, EC 1.1.1.284). Catalysed by S-(hydroxymethyl)glutathione dehydrogenase / alcohol dehydrogenase: OXU80_15825.
- S-Formylglutathione <=> Formate. S-Formylglutathione + H2O <=> Formate + Glutathione (R00527, EC 3.1.2.12). Catalysed by S-formylglutathione hydrolase: fghA (OXU80_15830).
- Formaldehyde <=> 5,10-Methylenetetrahydromethanopterin. 5,6,7,8-Tetrahydromethanopterin + Formaldehyde <=> 5,10-Methylenetetrahydromethanopterin + H2O (R08058, EC 4.2.1.147). Catalysed by 5,6,7,8-tetrahydromethanopterin hydro-lyase: fae (OXU80_18215), OXU80_19900.
- D-Gluconic acid <=> 6-Phospho-D-gluconate. ATP + D-Gluconic acid <=> ADP + 6-Phospho-D-gluconate (R01737, EC 2.7.1.12). Catalysed by gluconokinase: OXU80_06975, OXU80_28315.
- 2-Dehydro-3-deoxy-D-gluconate <=> (4S)-4,6-Dihydroxy-2,5-dioxohexanoate. 2-Dehydro-3-deoxy-D-gluconate + NAD+ <=> (4S)-4,6-Dihydroxy-2,5-dioxohexanoate + NADH + H+ (R01542, EC 1.1.1.127). Catalysed by 2-dehydro-3-deoxy-D-gluconate 5-dehydrogenase: kduD (OXU80_01555).
- L-Aspartate 4-semialdehyde <=> (2S,4S)-4-Hydroxy-2,3,4,5-tetrahydrodipicolinate. L-Aspartate 4-semialdehyde + Pyruvate <=> (2S,4S)-4-Hydroxy-2,3,4,5-tetrahydrodipicolinate + H2O (R10147, EC 4.3.3.7). Catalysed by 4-hydroxy-tetrahydrodipicolinate synthase: OXU80_03900, dapA (OXU80_17300), OXU80_20340, OXU80_20695.
- 5-Hydroxyectoine <=> (2S,3S)-2-Acetamido-3-hydroxy-4-aminobutyrate. 5-Hydroxyectoine + H2O <=> (2S,3S)-2-Acetamido-3-hydroxy-4-aminobutyrate (R13638, EC 3.5.4.44). Catalysed by ectoine hydrolase: doeA.
- (2S,3S)-2-Acetamido-3-hydroxy-4-aminobutyrate <=> 4-Amino-L-allothreonine. (2S,3S)-2-Acetamido-3-hydroxy-4-aminobutyrate + H2O <=> 4-Amino-L-allothreonine + Acetate (R13639, EC 3.5.1.125). Catalysed by N2-acetyl-L-2,4-diaminobutanoate deacetylase: doeB.
- 3-Hydroxypimeloyl-CoA <=> 3-Oxopimeloyl-CoA. 3-Hydroxypimeloyl-CoA + NAD+ <=> 3-Oxopimeloyl-CoA + NADH + H+ (R05305, EC 1.1.1.35). Catalysed by 3-hydroxyacyl-CoA dehydrogenase / enoyl-CoA hydratase / 3-hydroxybutyryl-CoA epimerase: OXU80_06215, OXU80_18285.
- Xanthine <=> Urate. Xanthine + NAD+ + H2O <=> Urate + NADH + H+ (R02103, EC 1.17.1.4). Catalysed by xanthine dehydrogenase YagR molybdenum-binding subunit: OXU80_00500, OXU80_16060; xanthine dehydrogenase YagS FAD-binding subunit: OXU80_00505, OXU80_16055; xanthine dehydrogenase small subunit: xdhA (OXU80_18045); xanthine dehydrogenase large subunit: xdhB (OXU80_18040); xanthine dehydrogenase YagT iron-sulfur-binding subunit: OXU80_00510.
- 5-Hydroxyisourate <=> 5-Hydroxy-2-oxo-4-ureido-2,5-dihydro-1H-imidazole-5-carboxylate. 5-Hydroxyisourate + H2O <=> 5-Hydroxy-2-oxo-4-ureido-2,5-dihydro-1H-imidazole-5-carboxylate (R06601, EC 3.5.2.17). Catalysed by 5-hydroxyisourate hydrolase: uraH (OXU80_18050).
- (S)-Allantoin <=> Allantoate. (S)-Allantoin + H2O <=> Allantoate (R02425, EC 3.5.2.5). Catalysed by allantoinase: puuE (OXU80_18055).
- Urea <=> HCO3- + Ammonia. Urea + 2 H2O <=> HCO3- + 2 Ammonia (R13420, EC 3.5.1.5). Catalysed by urease subunit alpha: OXU80_14965, ureC (OXU80_18095); urease subunit beta: OXU80_14960, OXU80_18130; urease subunit gamma: OXU80_14955, OXU80_18145.
- Ammonia <=> L-Glutamine. ATP + L-Glutamate + Ammonia <=> ADP + Orthophosphate + L-Glutamine (R00253, EC 6.3.1.2). Catalysed by glutamine synthetase: OXU80_00880, glnA (OXU80_12755), OXU80_12765, OXU80_25745.
- (S)-Ureidoglycine <=> (S)-Ureidoglycolate. (S)-Ureidoglycine + H2O <=> (S)-Ureidoglycolate + Ammonia (R05554, EC 3.5.3.26). Catalysed by (S)-ureidoglycine aminohydrolase: OXU80_20455.
- Urate <=> 5-Hydroxyisourate. Urate + NADH + H+ + Oxygen <=> 5-Hydroxyisourate + NAD+ + H2O (R09514, EC 1.14.13.113). Catalysed by FAD-dependent urate hydroxylase: OXU80_03705.
- 3'-Phosphoadenylyl sulfate <=> Adenylyl sulfate. 3'-Phosphoadenylyl sulfate + H2O <=> Adenylyl sulfate + Orthophosphate (R00508, EC 3.1.3.7). Catalysed by 3'(2'), 5'-bisphosphate nucleotidase: cysQ (OXU80_22895).
- O-Succinyl-L-homoserine + Hydrogen sulfide <=> L-Homocysteine + Succinate (R01288, EC 2.5.1.-). Catalysed by O-succinylhomoserine sulfhydrylase: OXU80_19835.
- 3-Oxoadipate <=> 2-Maleylacetate. 3-Oxoadipate + NAD+ <=> 2-Maleylacetate + NADH + H+ (R02988, EC 1.3.1.32). Catalysed by maleylacetate reductase: OXU80_01110.
- 3-Oxoadipate <=> 2-Maleylacetate. 3-Oxoadipate + NADP+ <=> 2-Maleylacetate + NADPH + H+ (R02989, EC 1.3.1.32). Catalysed by maleylacetate reductase: OXU80_01110.
- 3-Oxoadipate <=> 3-Oxoadipyl-CoA. Succinyl-CoA + 3-Oxoadipate <=> Succinate + 3-Oxoadipyl-CoA (R02990, EC 2.8.3.6). Catalysed by 3-oxoadipate CoA-transferase, alpha subunit: OXU80_01195; 3-oxoadipate CoA-transferase, beta subunit: OXU80_01200.
- Anthranilate <=> Anthraniloyl-CoA. ATP + Anthranilate + CoA <=> AMP + Diphosphate + Anthraniloyl-CoA (R00982, EC 6.2.1.32). Catalysed by 2-aminobenzoate-CoA ligase: OXU80_24245.
- Anthraniloyl-CoA <=> 2-Amino-5-oxocyclohex-1-enecarbonyl-CoA. Anthraniloyl-CoA + Oxygen + 2 NADH + 2 H+ <=> 2-Amino-5-oxocyclohex-1-enecarbonyl-CoA + H2O + 2 NAD+ (R03998, EC 1.14.13.40). Catalysed by anthraniloyl-CoA monooxygenase: OXU80_25520.
- Anthraniloyl-CoA <=> 2-Amino-5-oxocyclohex-1-enecarbonyl-CoA. Anthraniloyl-CoA + Oxygen + 2 NADPH + 2 H+ <=> 2-Amino-5-oxocyclohex-1-enecarbonyl-CoA + H2O + 2 NADP+ (R03999, EC 1.14.13.40). Catalysed by anthraniloyl-CoA monooxygenase: OXU80_25520.
- Thiosulfate <=> Sulfite. Thiosulfate + Cyanide ion <=> Sulfite + Thiocyanate (R01931, EC 2.8.1.1). Catalysed by thiosulfate/3-mercaptopyruvate sulfurtransferase: sseA (OXU80_13790), OXU80_23845.
- D-Glucose 1-phosphate <=> UDP-glucose. UTP + D-Glucose 1-phosphate <=> Diphosphate + UDP-glucose (R00289, EC 2.7.7.9). Catalysed by UTP--glucose-1-phosphate uridylyltransferase: galU (OXU80_10195).
- UDP-glucose <=> UDP-glucuronate. UDP-glucose + H2O + 2 NAD+ <=> UDP-glucuronate + 2 NADH + 2 H+ (R00286, EC 1.1.1.22). Catalysed by UDPglucose 6-dehydrogenase: OXU80_00355, OXU80_19605.
- O-Phospho-L-serine <=> L-Serine. O-Phospho-L-serine + H2O <=> L-Serine + Orthophosphate (R00582, EC 3.1.3.3). Catalysed by phosphoserine phosphatase: serB (OXU80_16580).
- Ethanol <=> Acetaldehyde. Ethanol + NADP+ <=> Acetaldehyde + NADPH + H+ (R00746, EC 1.1.1.2). Catalysed by alcohol dehydrogenase (NADP+): OXU80_05210.
- Ethanol <=> Acetaldehyde. Ethanol + NAD+ <=> Acetaldehyde + NADH + H+ (R00754, EC 1.1.1.1). Catalysed by alcohol dehydrogenase: OXU80_04670, OXU80_05640, OXU80_10420; S-(hydroxymethyl)glutathione dehydrogenase / alcohol dehydrogenase: OXU80_15825.
- D-Fructose 1-phosphate <=> Glycerone phosphate. D-Fructose 1-phosphate <=> Glycerone phosphate + D-Glyceraldehyde (R02568, EC 4.1.2.13). Catalysed by fructose-bisphosphate aldolase, class I: OXU80_17115.
- alpha-D-Glucose <=> beta-D-Glucose (R01602, EC 5.1.3.3). Catalysed by aldose 1-epimerase: OXU80_22830.
- beta-D-Glucose <=> D-Glucono-1,5-lactone. beta-D-Glucose + NAD+ <=> D-Glucono-1,5-lactone + NADH + H+ (R01520, EC 1.1.1.47). Catalysed by glucose 1-dehydrogenase: OXU80_18910, OXU80_18915.
- D-Glucono-1,5-lactone <=> D-Gluconic acid. D-Glucono-1,5-lactone + H2O <=> D-Gluconic acid (R01519, EC 3.1.1.17). Catalysed by gluconolactonase: OXU80_00060, OXU80_02815.
- beta-D-Glucose <=> D-Glucono-1,5-lactone. beta-D-Glucose + NADP+ <=> D-Glucono-1,5-lactone + NADPH + H+ (R01521, EC 1.1.1.47). Catalysed by glucose 1-dehydrogenase: OXU80_18910, OXU80_18915.
- beta-D-Glucose <=> beta-D-Glucose 6-phosphate. ATP + beta-D-Glucose <=> ADP + beta-D-Glucose 6-phosphate (R01600, EC 2.7.1.2). Catalysed by glucokinase: OXU80_20500.
- alpha-D-Glucose <=> alpha-D-Glucose 6-phosphate. ATP + alpha-D-Glucose <=> ADP + alpha-D-Glucose 6-phosphate (R01786, EC 2.7.1.2). Catalysed by glucokinase: OXU80_20500.
- D-Glucose 1-phosphate <=> alpha-D-Glucose 6-phosphate (R00959, EC 5.4.2.2). Catalysed by phosphoglucomutase: OXU80_23070.
- myo-Inositol <=> 2,4,6/3,5-Pentahydroxycyclohexanone. myo-Inositol + NAD+ <=> 2,4,6/3,5-Pentahydroxycyclohexanone + NADH + H+ (R01183, EC 1.1.1.18). Catalysed by myo-inositol 2-dehydrogenase / D-chiro-inositol 1-dehydrogenase: OXU80_02565, iolG (OXU80_26895).
- 2,4,6/3,5-Pentahydroxycyclohexanone <=> 3D-3,5/4-Trihydroxycyclohexane-1,2-dione. 2,4,6/3,5-Pentahydroxycyclohexanone <=> 3D-3,5/4-Trihydroxycyclohexane-1,2-dione + H2O (R02782, EC 4.2.1.44). Catalysed by inosose dehydratase: iolE (OXU80_02575), OXU80_14365.
- 3D-3,5/4-Trihydroxycyclohexane-1,2-dione <=> 5-Deoxy-D-glucuronate. 3D-3,5/4-Trihydroxycyclohexane-1,2-dione + H2O <=> 5-Deoxy-D-glucuronate (R08603, EC 3.7.1.22). Catalysed by 3D-(3,5/4)-trihydroxycyclohexane-1,2-dione acylhydrolase (decyclizing): iolD (OXU80_02580).
- 5-Deoxy-D-glucuronate <=> 2-Deoxy-5-keto-D-gluconic acid (R08503, EC 5.3.1.30). Catalysed by 5-deoxy-glucuronate isomerase: iolB (OXU80_02625).
- 2-Deoxy-5-keto-D-gluconic acid <=> 2-Deoxy-5-keto-D-gluconic acid 6-phosphate. 2-Deoxy-5-keto-D-gluconic acid + ATP <=> 2-Deoxy-5-keto-D-gluconic acid 6-phosphate + ADP (R05661, EC 2.7.1.92). Catalysed by 5-dehydro-2-deoxygluconokinase: iolC (OXU80_02585).
- D-Glucuronate <=> D-Fructuronate (R01482, EC 5.3.1.12). Catalysed by glucuronate isomerase: uxaC.
- Pyridoxine <=> Pyridoxal. Pyridoxine + NADP+ <=> Pyridoxal + NADPH + H+ (R01708, EC 1.1.1.65). Catalysed by pyridoxine 4-dehydrogenase: OXU80_00055, OXU80_25660.
- Pyridoxamine <=> Pyridoxal. Pyridoxamine + H2O + Oxygen <=> Pyridoxal + Ammonia + Hydrogen peroxide (R01710, EC 1.4.3.5). Catalysed by pyridoxamine 5'-phosphate oxidase: pdxH (OXU80_20975).
- Pyridoxine <=> Pyridoxal. Pyridoxine + Oxygen <=> Pyridoxal + Hydrogen peroxide (R01711, EC 1.4.3.5). Catalysed by pyridoxamine 5'-phosphate oxidase: pdxH.
- L-Homoserine <=> O-Phospho-L-homoserine. ATP + L-Homoserine <=> ADP + O-Phospho-L-homoserine (R01771, EC 2.7.1.39). Catalysed by homoserine kinase type II: OXU80_02440.
- O-Phospho-L-homoserine <=> L-Threonine. O-Phospho-L-homoserine + H2O <=> L-Threonine + Orthophosphate (R01466, EC 4.2.3.1). Catalysed by threonine synthase: thrC (OXU80_05280).
- L-Threonine <=> Glycine. L-Threonine <=> Glycine + Acetaldehyde (R00751, EC 4.1.2.48). Catalysed by threonine aldolase: OXU80_10160.
- L-Homoserine <=> L-Aspartate 4-semialdehyde. L-Homoserine + NAD+ <=> L-Aspartate 4-semialdehyde + NADH + H+ (R01773, EC 1.1.1.3). Catalysed by homoserine dehydrogenase: OXU80_11220.
- L-Homoserine <=> L-Aspartate 4-semialdehyde. L-Homoserine + NADP+ <=> L-Aspartate 4-semialdehyde + NADPH + H+ (R01775, EC 1.1.1.3). Catalysed by homoserine dehydrogenase: OXU80_11220.
- L-Homoserine <=> O-Succinyl-L-homoserine. Succinyl-CoA + L-Homoserine <=> CoA + O-Succinyl-L-homoserine (R01777, EC 2.3.1.46). Catalysed by homoserine O-acetyltransferase/O-succinyltransferase: OXU80_06515.
- 3-Hydroxy-9,10-secoandrosta-1,3,5(10)-triene-9,17-dione <=> 3,4-Dihydroxy-9,10-secoandrosta-1,3,5(10)-triene-9,17-dione. 3-Hydroxy-9,10-secoandrosta-1,3,5(10)-triene-9,17-dione + Reduced FMN + Oxygen <=> 3,4-Dihydroxy-9,10-secoandrosta-1,3,5(10)-triene-9,17-dione + FMN + H2O (R09819, EC 1.14.14.12). Catalysed by 3-hydroxy-9,10-secoandrosta-1,3,5(10)-triene-9,17-dione monooxygenase: OXU80_15955.
- L-Rhamnose <=> L-Rhamnulose (R02437, EC 5.3.1.14). Catalysed by L-rhamnose isomerase / sugar isomerase: rhaI (OXU80_22950).
- 2,4-Diketo-3-deoxy-L-fuconate <=> (S)-Lactate. 2,4-Diketo-3-deoxy-L-fuconate + H2O <=> (S)-Lactate + Pyruvate (R10691, EC 3.7.1.26). Catalysed by 2,4-didehydro-3-deoxy-L-rhamnonate hydrolase: OXU80_02355, OXU80_25550.
- D-Mannonate <=> D-Fructuronate. D-Mannonate + NAD+ <=> D-Fructuronate + NADH + H+ (R02454, EC 1.1.1.57). Catalysed by fructuronate reductase: OXU80_02485.
- epsilon-Caprolactone <=> 6-Hydroxyhexanoic acid. epsilon-Caprolactone + H2O <=> 6-Hydroxyhexanoic acid (R03751, EC 3.1.1.17). Catalysed by gluconolactonase: OXU80_00060, OXU80_02815.
- N-Succinyl-LL-2,6-diaminoheptanedioate <=> LL-2,6-Diaminoheptanedioate. N-Succinyl-LL-2,6-diaminoheptanedioate + H2O <=> Succinate + LL-2,6-Diaminoheptanedioate (R02734, EC 3.5.1.18). Catalysed by succinyl-diaminopimelate desuccinylase: dapE (OXU80_19335).
- LL-2,6-Diaminoheptanedioate <=> meso-2,6-Diaminoheptanedioate (R02735, EC 5.1.1.7). Catalysed by diaminopimelate epimerase: dapF (OXU80_23260).
- meso-2,6-Diaminoheptanedioate <=> L-Lysine. meso-2,6-Diaminoheptanedioate <=> L-Lysine + CO2 (R00451, EC 4.1.1.20). Catalysed by diaminopimelate decarboxylase: lysA (OXU80_06440).
- L-Fuculose 1-phosphate <=> (S)-Lactaldehyde + Glycerone phosphate. L-Fuculose 1-phosphate <=> Glycerone phosphate + (S)-Lactaldehyde (R02262, EC 4.1.2.17). Catalysed by L-fuculose-phosphate aldolase: OXU80_14500.
- 2-Carboxy-2,5-dihydro-5-oxofuran-2-acetate <=> 3-Carboxy-cis,cis-muconate (R03307, EC 5.5.1.2). Catalysed by 3-carboxy-cis,cis-muconate cycloisomerase: OXU80_01210.
- 2-Carboxy-2,5-dihydro-5-oxofuran-2-acetate <=> 2-Oxo-2,3-dihydrofuran-5-acetate. 2-Carboxy-2,5-dihydro-5-oxofuran-2-acetate <=> 2-Oxo-2,3-dihydrofuran-5-acetate + CO2 (R03470, EC 4.1.1.44). Catalysed by 4-carboxymuconolactone decarboxylase: OXU80_15855; 3-oxoadipate enol-lactonase / 4-carboxymuconolactone decarboxylase: pcaD.
- 3-Hydroxy-3-(4-methylpent-3-en-1-yl)glutaryl-CoA <=> 7-Methyl-3-oxo-6-octenoyl-CoA. 3-Hydroxy-3-(4-methylpent-3-en-1-yl)glutaryl-CoA <=> 7-Methyl-3-oxo-6-octenoyl-CoA + Acetate (R08090, EC 4.1.3.4). Catalysed by hydroxymethylglutaryl-CoA lyase: OXU80_28020.
- (2E)-5-Methylhexa-2,4-dienoyl-CoA <=> 3-Hydroxy-5-methylhex-4-enoyl-CoA. (2E)-5-Methylhexa-2,4-dienoyl-CoA + H2O <=> 3-Hydroxy-5-methylhex-4-enoyl-CoA (R08093, EC 4.2.1.17). Catalysed by enoyl-CoA hydratase: OXU80_15585; 3-hydroxyacyl-CoA dehydrogenase / enoyl-CoA hydratase / 3-hydroxybutyryl-CoA epimerase: OXU80_06215, OXU80_18285.
- 3-Hydroxy-5-methylhex-4-enoyl-CoA <=> 5-Methyl-3-oxo-4-hexenoyl-CoA. 3-Hydroxy-5-methylhex-4-enoyl-CoA + NAD+ <=> 5-Methyl-3-oxo-4-hexenoyl-CoA + NADH + H+ (R08094, EC 1.1.1.35). Catalysed by 3-hydroxyacyl-CoA dehydrogenase / enoyl-CoA hydratase / 3-hydroxybutyryl-CoA epimerase: OXU80_06215, OXU80_18285.
- 2-Chloromaleylacetate <=> 2-Maleylacetate. 2-Chloromaleylacetate + NADH <=> 2-Maleylacetate + NAD+ + Cl- (R05355, EC 1.3.1.32). Catalysed by maleylacetate reductase: OXU80_01110.
- O-Phospho-L-serine <=> 3-Phosphonooxypyruvate. O-Phospho-L-serine + 2-Oxoglutarate <=> 3-Phosphonooxypyruvate + L-Glutamate (R04173, EC 2.6.1.52). Catalysed by phosphoserine aminotransferase: OXU80_19685.
- 2,3,4,5-Tetrahydrodipicolinate <=> (2S,4S)-4-Hydroxy-2,3,4,5-tetrahydrodipicolinate. 2,3,4,5-Tetrahydrodipicolinate + NAD+ + H2O <=> (2S,4S)-4-Hydroxy-2,3,4,5-tetrahydrodipicolinate + NADH + H+ (R04198, EC 1.17.1.8). Catalysed by 4-hydroxy-tetrahydrodipicolinate reductase: dapB (OXU80_20490).
- 2,3,4,5-Tetrahydrodipicolinate <=> (2S,4S)-4-Hydroxy-2,3,4,5-tetrahydrodipicolinate. 2,3,4,5-Tetrahydrodipicolinate + NADP+ + H2O <=> (2S,4S)-4-Hydroxy-2,3,4,5-tetrahydrodipicolinate + NADPH + H+ (R04199, EC 1.17.1.8). Catalysed by 4-hydroxy-tetrahydrodipicolinate reductase: dapB.
- Protoanemonin <=> cis-Acetylacrylate. Protoanemonin + H2O <=> cis-Acetylacrylate (R05510, EC 3.1.1.45). Catalysed by carboxymethylenebutenolidase: OXU80_15770.
- 2-Bromomaleylacetate <=> 2-Maleylacetate. 2-Bromomaleylacetate + NADH + H+ <=> 2-Maleylacetate + NAD+ + Bromide (R07781, EC 1.3.1.32). Catalysed by maleylacetate reductase: OXU80_01110.
- 2,3,4,5-Tetrahydrodipicolinate <=> N-Succinyl-2-L-amino-6-oxoheptanedioate. Succinyl-CoA + 2,3,4,5-Tetrahydrodipicolinate + H2O <=> CoA + N-Succinyl-2-L-amino-6-oxoheptanedioate (R04365, EC 2.3.1.117). Catalysed by 2,3,4,5-tetrahydropyridine-2,6-dicarboxylate N-succinyltransferase: dapD (OXU80_19320).
- N-Succinyl-LL-2,6-diaminoheptanedioate <=> N-Succinyl-2-L-amino-6-oxoheptanedioate. N-Succinyl-LL-2,6-diaminoheptanedioate + 2-Oxoglutarate <=> N-Succinyl-2-L-amino-6-oxoheptanedioate + L-Glutamate (R04475, EC 2.6.1.17). Catalysed by acetylornithine/N-succinyldiaminopimelate aminotransferase: OXU80_18860.
- cis-4-Carboxymethylenebut-2-en-4-olide <=> 2-Maleylacetate. cis-4-Carboxymethylenebut-2-en-4-olide + H2O <=> 2-Maleylacetate (R03893, EC 3.1.1.45). Catalysed by carboxymethylenebutenolidase: OXU80_15770.
- Chloroacetic acid <=> Glycolate. Chloroacetic acid + H2O <=> Glycolate + Hydrochloric acid (R05287, EC 3.8.1.2, 3.8.1.3). Catalysed by 2-haloacid dehalogenase: OXU80_03915, OXU80_17035; haloacetate dehalogenase: OXU80_10750, OXU80_23300.
- trans-3-Chloro-2-propene-1-ol <=> trans-3-Chloroallyl aldehyde. trans-3-Chloro-2-propene-1-ol + NAD+ <=> trans-3-Chloroallyl aldehyde + NADH + H+ (R05233, EC 1.1.1.1). Catalysed by alcohol dehydrogenase: OXU80_04670, OXU80_05640, OXU80_10420; S-(hydroxymethyl)glutathione dehydrogenase / alcohol dehydrogenase: OXU80_15825.
- cis-3-Chloro-2-propene-1-ol <=> cis-3-Chloroallyl aldehyde. cis-3-Chloro-2-propene-1-ol + NAD+ <=> cis-3-Chloroallyl aldehyde + NADH + H+ (R05234, EC 1.1.1.1). Catalysed by alcohol dehydrogenase: OXU80_04670, OXU80_05640, OXU80_10420; S-(hydroxymethyl)glutathione dehydrogenase / alcohol dehydrogenase: OXU80_15825.
- 4-Chlorocatechol <=> 3-Chloro-cis,cis-muconate. 4-Chlorocatechol + Oxygen <=> 3-Chloro-cis,cis-muconate (R04258, EC 1.13.11.1). Catalysed by catechol 1,2-dioxygenase: OXU80_01105.
- Lactoyl-CoA <=> (S)-Lactate. Lactoyl-CoA + Acetate <=> (S)-Lactate + Acetyl-CoA (R05508, EC 2.8.3.1). Catalysed by propionate CoA-transferase: OXU80_14590.
- cis-2-Chloro-4-carboxymethylenebut-2-en-1,4-olide <=> 2-Chloromaleylacetate. cis-2-Chloro-4-carboxymethylenebut-2-en-1,4-olide + H2O <=> 2-Chloromaleylacetate (R05511, EC 3.1.1.45). Catalysed by carboxymethylenebutenolidase: OXU80_15770.
- trans-4-Carboxymethylenebut-2-en-4-olide <=> 2-Maleylacetate. trans-4-Carboxymethylenebut-2-en-4-olide + H2O <=> 2-Maleylacetate (R06838, EC 3.1.1.45). Catalysed by carboxymethylenebutenolidase: OXU80_15770.
- D-Mannonate <=> 2-Dehydro-3-deoxy-D-gluconate. D-Mannonate <=> 2-Dehydro-3-deoxy-D-gluconate + H2O (R05606, EC 4.2.1.8). Catalysed by mannonate dehydratase: uxuA (OXU80_02450), uxuA (OXU80_09230).
- N-Cyclohexylformamide <=> Cyclohexyl isocyanide. N-Cyclohexylformamide <=> Cyclohexyl isocyanide + H2O (R05771, EC 4.2.1.103). Catalysed by cyclohexyl-isocyanide hydratase: OXU80_26325.
- Limonene-1,2-epoxide <=> Limonene-1,2-diol. Limonene-1,2-epoxide + H2O <=> Limonene-1,2-diol (R05784, EC 3.3.2.8). Catalysed by limonene-1,2-epoxide hydrolase: OXU80_20280.
- 2,5-Dichloro-carboxymethylenebut-2-en-4-olide <=> 2,5-Dichloro-4-oxohex-2-enedioate. 2,5-Dichloro-carboxymethylenebut-2-en-4-olide + H2O <=> 2,5-Dichloro-4-oxohex-2-enedioate (R06835, EC 3.1.1.45). Catalysed by carboxymethylenebutenolidase: OXU80_15770.
- 2,5-Dichloro-4-oxohex-2-enedioate <=> 2-Chloro-3-oxoadipate. 2,5-Dichloro-4-oxohex-2-enedioate + 2 NADH + 2 H+ <=> 2-Chloro-3-oxoadipate + Hydrochloric acid + 2 NAD+ (R06848, EC 1.3.1.32). Catalysed by maleylacetate reductase: OXU80_01110.
- 1-Hydroxymethylnaphthalene <=> 1-Naphthaldehyde. 1-Hydroxymethylnaphthalene + NAD+ <=> 1-Naphthaldehyde + NADH + H+ (R06917, EC 1.1.1.1). Catalysed by alcohol dehydrogenase: OXU80_04670, OXU80_05640, OXU80_10420; S-(hydroxymethyl)glutathione dehydrogenase / alcohol dehydrogenase: OXU80_15825.
- (2-Naphthyl)methanol <=> 2-Naphthaldehyde. (2-Naphthyl)methanol + NAD+ <=> 2-Naphthaldehyde + NADH + H+ (R06927, EC 1.1.1.1). Catalysed by alcohol dehydrogenase: OXU80_04670, OXU80_05640, OXU80_10420; S-(hydroxymethyl)glutathione dehydrogenase / alcohol dehydrogenase: OXU80_15825.
- 3-Fluorocatechol <=> 2-Fluoro-cis,cis-muconate. 3-Fluorocatechol + Oxygen <=> 2-Fluoro-cis,cis-muconate (R08114, EC 1.13.11.1). Catalysed by catechol 1,2-dioxygenase: OXU80_01105.
- 5-Fluoromuconolactone <=> 2-Maleylacetate. 5-Fluoromuconolactone + H2O <=> 2-Maleylacetate + Hydrofluoric acid (R08120, EC 3.1.1.45). Catalysed by carboxymethylenebutenolidase: OXU80_15770.
- 4-Fluorocatechol <=> 3-Fluoro-cis,cis-muconate. 4-Fluorocatechol + Oxygen <=> 3-Fluoro-cis,cis-muconate (R08115, EC 1.13.11.1). Catalysed by catechol 1,2-dioxygenase: OXU80_01105.
- 4-Fluoromuconolactone <=> 2-Maleylacetate. 4-Fluoromuconolactone + H2O <=> 2-Maleylacetate + Hydrofluoric acid (R08121, EC 3.1.1.45). Catalysed by carboxymethylenebutenolidase: OXU80_15770.
- L-Fucose <=> L-Fucono-1,5-lactone. L-Fucose + NAD+ <=> L-Fucono-1,5-lactone + NADH + H+ (R08926, EC 1.1.1.122). Catalysed by D-threo-aldose 1-dehydrogenase: OXU80_09125.
- L-Fucono-1,5-lactone <=> L-Fuconate. L-Fucono-1,5-lactone + H2O <=> L-Fuconate (R10689, EC 3.1.1.120). Catalysed by L-fucono-1,5-lactonase: OXU80_27685.
- L-Fuconate <=> 2-Dehydro-3-deoxy-L-fuconate. L-Fuconate <=> 2-Dehydro-3-deoxy-L-fuconate + H2O (R03688, EC 4.2.1.68). Catalysed by L-fuconate dehydratase: OXU80_02350.
- 2-Dehydro-3-deoxy-L-fuconate <=> 2,4-Diketo-3-deoxy-L-fuconate. 2-Dehydro-3-deoxy-L-fuconate + NAD+ <=> 2,4-Diketo-3-deoxy-L-fuconate + NADH + H+ (R10690, EC 1.1.1.434). Catalysed by 2-dehydro-3-deoxy-L-fuconate 4-dehydrogenase: OXU80_02375.
- Tetrachlorocatechol <=> Tetrachloro-cis,cis-muconate. Tetrachlorocatechol + Oxygen <=> Tetrachloro-cis,cis-muconate (R09134, EC 1.13.11.1). Catalysed by catechol 1,2-dioxygenase: OXU80_01105.
- 2,3,5-Trichlorodienelactone <=> 2,3,5-Trichloromaleylacetate. 2,3,5-Trichlorodienelactone + H2O <=> 2,3,5-Trichloromaleylacetate (R09136, EC 3.1.1.45). Catalysed by carboxymethylenebutenolidase: OXU80_15770.
- 2,3,5-Trichloromaleylacetate <=> 2,4-Dichloro-3-oxoadipate. 2,3,5-Trichloromaleylacetate + 2 NADH + 2 H+ <=> 2,4-Dichloro-3-oxoadipate + 2 NAD+ + Hydrochloric acid (R09137, EC 1.3.1.32). Catalysed by maleylacetate reductase: OXU80_01110.
- 2,3,5-Trichloromaleylacetate <=> 2,4-Dichloro-3-oxoadipate. 2,3,5-Trichloromaleylacetate + 2 NADPH + 2 H+ <=> 2,4-Dichloro-3-oxoadipate + 2 NADP+ + Hydrochloric acid (R09138, EC 1.3.1.32). Catalysed by maleylacetate reductase: OXU80_01110.
- 3-Chloro-2-methyldienelactone <=> 3-Chloro-2-methylmaleylacetate. 3-Chloro-2-methyldienelactone + H2O <=> 3-Chloro-2-methylmaleylacetate (R09220, EC 3.1.1.45). Catalysed by carboxymethylenebutenolidase: OXU80_15770.
- 2-Chloro-5-methyl-cis-dienelactone <=> 2-Chloro-5-methylmaleylacetate. 2-Chloro-5-methyl-cis-dienelactone + H2O <=> 2-Chloro-5-methylmaleylacetate (R09222, EC 3.1.1.45). Catalysed by carboxymethylenebutenolidase: OXU80_15770.
- 2-Chloro-5-methylmaleylacetate <=> 5-Methylmaleylacetate. 2-Chloro-5-methylmaleylacetate + NADH + H+ <=> 5-Methylmaleylacetate + NAD+ + Hydrochloric acid (R09223, EC 1.3.1.32). Catalysed by maleylacetate reductase: OXU80_01110.
- 5-Methylmaleylacetate <=> 2-Methyl-3-oxoadipate. 5-Methylmaleylacetate + NADH + H+ <=> 2-Methyl-3-oxoadipate + NAD+ (R09224, EC 1.3.1.32). Catalysed by maleylacetate reductase: OXU80_01110.
- (4S)-Limonene-1,2-epoxide <=> (1R,2R,4S)-Limonene-1,2-diol. (4S)-Limonene-1,2-epoxide + H2O <=> (1R,2R,4S)-Limonene-1,2-diol (R09387, EC 3.3.2.8). Catalysed by limonene-1,2-epoxide hydrolase: OXU80_20280.
- 1D-chiro-Inositol <=> 1-Keto-D-chiro-inositol. 1D-chiro-Inositol + NAD+ <=> 1-Keto-D-chiro-inositol + NADH + H+ (R09951, EC 1.1.1.369). Catalysed by myo-inositol 2-dehydrogenase / D-chiro-inositol 1-dehydrogenase: OXU80_02565, iolG.
- 1-Keto-D-chiro-inositol <=> 2,4,6/3,5-Pentahydroxycyclohexanone (R09952, EC 5.3.99.11). Catalysed by 2-keto-myo-inositol isomerase: OXU80_02600.
- Methanesulfonic acid <=> Sulfite. Methanesulfonic acid + Reduced FMN + Oxygen <=> FMN + Sulfite + H2O + Formaldehyde (R10206, EC 1.14.14.34, 1.14.14.5). Catalysed by alkanesulfonate monooxygenase: ssuD (OXU80_25400), OXU80_25870.
- beta-L-Fucopyranose <=> L-Fucono-1,5-lactone. beta-L-Fucopyranose + NADP+ <=> L-Fucono-1,5-lactone + NADPH + H+ (R13105, EC 1.1.1.435). Catalysed by L-fucose dehydrogenase: OXU80_02345.

[Other genes on the map]
- kduI (OXU80_01550): 5-dehydro-4-deoxy-D-glucuronate isomerase [K01815; EC 5.3.1.17]
- OXU80_15740: hypothetical protein [K02431; EC 5.1.3.29]
- OXU80_10890: 2Fe-2S iron-sulfur cluster-binding protein [K04755]
- OXU80_23335: 2Fe-2S iron-sulfur cluster-binding protein [K04755]
- OXU80_01560: cupin domain-containing protein [K26933; EC 4.2.99.25]

This pathway is Microbial metabolism in diverse environments - Antarcticirhabdus aurantiaca.
KEGG pathway jav01120

[Modules complete in this genome]
- Pentose phosphate pathway (Pentose phosphate cycle) (M00004)
- Pentose phosphate pathway, oxidative phase, glucose-6P => ribulose-5P (M00006)
- Pentose phosphate pathway, non-oxidative phase, fructose-6P => ribose-5P (M00007)
- Entner-Doudoroff pathway, glucose-6P => glyceraldehyde-3P + pyruvate (M00008)
- Assimilatory nitrate reduction, nitrate => ammonia (M00531)
- CAM (Crassulacean acid metabolism), light (M00169)

[Related pathways]
- Glycolysis / Gluconeogenesis; Citrate cycle (TCA cycle); Pentose phosphate pathway; Fructose and mannose metabolism; Ascorbate and aldarate metabolism; Purine metabolism; Glycine, serine and threonine metabolism; Lysine biosynthesis; Lysine degradation; Tyrosine metabolism; Phenylalanine metabolism; Chlorocyclohexane and chlorobenzene degradation; Benzoate degradation; Fluorobenzoate degradation; Phosphonate and phosphinate metabolism; Inositol phosphate metabolism; Pyruvate metabolism; Toluene degradation; Chloroalkane and chloroalkene degradation; Naphthalene degradation; Aminobenzoate degradation; Glyoxylate and dicarboxylate metabolism; Nitrotoluene degradation; Methane metabolism; Carbon fixation by Calvin cycle; Other carbon fixation pathways; Vitamin B6 metabolism; Nicotinate and nicotinamide metabolism; Limonene degradation; Pinene, camphor and geraniol degradation; Nitrogen metabolism; Sulfur metabolism; Caprolactam degradation
